Lysine Biosynthesis DAP Pathway in an organism or community that the file does not name
Subsystem of MEintmetabat1091Balanced (celawson87/reverseEcology), a genome-scale metabolic model of an organism or community that the file does not name. It holds 5 reactions and 5 genes.

1. N6-Acetyl-LL-2,6-diaminoheptanedioate amidohydrolase, EC 3.5.1.47
   H2O + N-acetyl-LL-2,6-diaminopimelate <=> Acetate + LL-2,6-Diaminopimelate  (cytoplasm)
   Genes: kb|g.236095.CDS.292

2. LL-2,6-Diaminoheptanedioate 2-epimerase, EC 5.1.1.7
   LL-2,6-Diaminopimelate <=> meso-2,6-Diaminopimelate  (cytoplasm)
   Genes: kb|g.236095.CDS.1165

3. meso-2,6-Diaminoheptanedioate carboxy-lyase, EC 4.1.1.20
   H+ + meso-2,6-Diaminopimelate => CO2 + L-Lysine  (cytoplasm)
   Genes: kb|g.236095.CDS.867

4. Succinyl-CoA:2,3,4,5-tetrahydropyridine-2,6-dicarboxylate, EC 2.3.1.117
   H2O + Succinyl-CoA + tetrahydrodipicolinate => CoA + N-Succinyl-L-2-amino-6-oxopimelate  (cytoplasm)
   Genes: kb|g.236095.CDS.1674

5. N-Succinyl-L-2,6-diaminoheptanedioate:2-ocoglytarate, EC 2.6.1.17
   2-Oxoglutarate + N-Succinyl-L-2,6-diaminopimelate <=> L-Glutamate + N-Succinyl-L-2-amino-6-oxopimelate  (cytoplasm)
   Genes: kb|g.236095.CDS.1163

Genes: kb|g.236095.CDS.1165, kb|g.236095.CDS.867, kb|g.236095.CDS.292, kb|g.236095.CDS.1674, kb|g.236095.CDS.1163